# Protein export - Flavobacterium psychrophilum FPG3
KEGG pathway fpo03060
Organism: Flavobacterium psychrophilum FPG3 (Prokaryotes > Bacteria > Bacteroidota > Flavobacterium)
Derived from the reference map by orthology, which does not show that the pathway is active here.
Only part of this genome's gene assignments is listed here.
Class: Genetic Information Processing > Folding, sorting and degradation

## Genes
- secA (FPG3_05320): preprotein translocase subunit SecA [K03070; EC 7.4.2.8]
- FPG3_03580: preprotein translocase subunit SecE [K03073]
- FPG3_08090: preprotein translocase subunit SecG [K03075]
- FPG3_02905: preprotein translocase subunit SecY [K03076]
- FPG3_04400: signal recognition particle [K03106; EC 3.6.5.4]
- FPG3_04625: cell division protein FtsY [K03110]
- FPG3_05110: preprotein translocase subunit YajC [K03210]
- FPG3_08550: membrane protein [K03217]
- FPG3_05075: preprotein translocase subunit SecD [K12257]
